One subsystem of KBase model GCF_000011365.1, a genome-scale metabolic model of Bradyrhizobium diazoefficiens USDA 110: 24 reactions and 35 genes.
The model file names no subsystems; reactions are grouped by the subsystem or pathway that their identifiers have in BiGG, VMH, KEGG or MetaCyc, so a group may be only a fragment of its pathway.

1. 1-Pyrroline-4-hydroxy-2-carboxylate aminohydrolase (decyclizing), EC 3.5.4.22
   NH3 + 2,5-Dioxopentanoate → H2O + H+ + 1-Pyrroline-4-hydroxy-2-carboxylate  (cytosol)
   Genes: bll4423
   KEGG R02280

2. L-Arginine iminohydrolase, EC 3.5.3.6
   H2O + L-Arginine → NH3 + Citrulline  (cytosol)
   Genes: bll7310
   KEGG R00552

3. Proline dehydrogenase, EC 1.5.99.8
   FAD + L-Proline ⇌ FADH2 + 1-Pyrroline-5-carboxylate  (cytosol)
   Genes: blr7261

4. L-Proline:NADP+ 5-oxidoreductase, EC 1.5.1.2
   NADP + L-Proline ⇌ NADPH + 2 H+ + 1-Pyrroline-5-carboxylate  (cytosol)
   Genes: blr7454
   KEGG R01251

5. L-Proline:NAD+ 5-oxidoreductase, EC 1.5.1.2
   NAD + L-Proline ⇌ NADH + 2 H+ + 1-Pyrroline-5-carboxylate  (cytosol)
   Genes: blr7454
   KEGG R01248

6. N2-Acetyl-L-ornithine:2-oxoglutarate aminotransferase, EC 2.6.1.11
   2-Oxoglutarate + N-Acetylornithine ⇌ L-Glutamate + 2-Acetamido-5-oxopentanoate  (cytosol)
   Genes: blr1098 and blr4582
   KEGG R02283

7. ATP:L-glutamate 5-phosphotransferase, EC 2.7.2.11
   ATP + L-Glutamate ⇌ ADP + L-Glutamyl 5-phosphate  (cytosol)
   Genes: blr0428
   KEGG R00239

8. L-glutamate-5-semialdehyde:NADP+ 5-oxidoreductase (phosphorylating), EC 1.2.1.41
   NADPH + H+ + L-Glutamyl 5-phosphate → NADP + Phosphate + L-Glutamate5-semialdehyde  (cytosol)
   Genes: blr0429
   KEGG R03313

9. L-glutamate 5-semialdehyde dehydratase (spontaneous)
   L-Glutamate5-semialdehyde → H2O + H+ + 1-Pyrroline-5-carboxylate  (cytosol)
   KEGG R03314

10. L-Ornithine:2-oxo-acid aminotransferase, EC 2.6.1.13
   2-Oxoglutarate + Ornithine ⇌ L-Glutamate + L-Glutamate5-semialdehyde  (cytosol)
   Genes: bll2855
   KEGG R00667

11. Acetyl-CoA:L-glutamate N-acetyltransferase, EC 2.3.1.1
   Acetyl-CoA + L-Glutamate → CoA + H+ + N-Acetyl-L-glutamate  (cytosol)
   Genes: blr0206
   KEGG R00259

12. N2-Acetyl-L-ornithine:L-glutamate N-acetyltransferase, EC 2.3.1.35
   L-Glutamate + N-Acetylornithine ⇌ Ornithine + N-Acetyl-L-glutamate  (cytosol)
   Genes: blr0206
   KEGG R02282

13. L-ornithine carboxy-lyase (putrescine-forming), EC 4.1.1.17
   Ornithine + H+ → CO2 + Putrescine  (cytosol)
   Genes: bll3177
   KEGG R00670

14. N2-Acetyl-L-ornithine amidohydrolase, EC 3.5.1.14, 3.5.1.16
   H2O + N-Acetylornithine ⇌ Acetate + Ornithine  (cytosol)
   Genes: blr5449 and blr4156
   KEGG R00669

15. Carbamoyl-phosphate:L-ornithine carbamoyltransferase, EC 2.1.3.3
   Ornithine + Carbamoylphosphate → Phosphate + H+ + Citrulline  (cytosol)
   Genes: blr1099
   KEGG R01398

16. ATP:N-acetyl-L-glutamate 5-phosphotransferase, EC 2.7.2.8
   ATP + N-Acetyl-L-glutamate ⇌ ADP + n-acetylglutamyl-phosphate  (cytosol)
   Genes: blr8101
   KEGG R02649

17. N-acetyl-L-glutamate-5-semialdehyde:NADP+ 5-oxidoreductase (phosphrylating), EC 1.2.1.38
   NADPH + H+ + n-acetylglutamyl-phosphate → NADP + Phosphate + 2-Acetamido-5-oxopentanoate  (cytosol)
   Genes: blr4385
   KEGG R03443

18. L-Glutamate 5-semialdehyde:NAD+ oxidoreductase, EC 1.2.1.88, 1.5.1.12
   H2O + NAD + L-Glutamate5-semialdehyde → NADH + L-Glutamate + 2 H+  (cytosol)
   Genes: blr7261
   KEGG R00245

19. 4-Guanidinobutanamide amidohydrolase, EC 3.5.1.4
   H2O + 4-Guanidinobutanamide → NH3 + 4-Guanidinobutanoate  (cytosol)
   Genes: blr0211 and blr0973
   KEGG R03180

20. L-Arginine amidinohydrolase, EC 3.5.3.1
   H2O + L-Arginine → Ornithine + Urea  (cytosol)
   Genes: bll6122
   KEGG R00551

21. trans-4-Hydroxy-L-proline:(acceptor) oxidoreductase, EC 1.5.-.-
   FAD + trans-4-Hydroxy-L-proline ⇌ FADH2 + 3-Hydroxy-L-1-pyrroline-5-carboxylate  (cytosol)
   Genes: blr7261
   KEGG R03295

22. 4-Aminobutyraldehyde:NAD+ oxidoreductase, EC 1.2.1.3
   H2O + NADP + 4-Aminobutanal → NADPH + 2 H+ + GABA  (cytosol)
   Genes: blr4676 and bll6322 and blr2816 and blr3776 and bll3876 and blr7884 and bll4784 and bll7607
   KEGG R01986

23. 4-aminobutanal:NAD+ 1-oxidoreductase, EC 1.2.1.-, 1.2.1.19, 1.2.1.3
   H2O + NAD + 4-Aminobutanal → NADH + 2 H+ + GABA  (cytosol)
   Genes: blr4676 and bll6322 and blr2816 and blr3776 and bll3876 and blr7884 and bll4784 and bll7607
   KEGG R02549

24. Urea-1-carboxylate amidohydrolase, EC 3.5.1.54
   H2O + 3 H+ + Allophanate → 2 CO2 + 2 NH3  (cytosol)
   Genes: (bll1044 and bll5806) or (blr3632 and bll3636 and blr3633 and bll3637 and blr4566 and blr4567)
   KEGG R00005

Subsystem: Arginine and proline metabolism